A KEGG organism pathway
Organism: Nicotiana sylvestris (wood tobacco) (Eukaryotes > Plants > Eudicots > Nightshade family) (part 11 of 13)
Projected from a reference pathway through KEGG orthologs, so not all of it need apply to this organism.

[Further reactions]
  Maltose <=> D-Glucose. Amylose + n D-Glucose <=> n Maltose (R05196, EC 2.4.1.25). Catalysed by 4-alpha-glucanotransferase: 104218246, 104230247.
  6-Pyruvoyltetrahydropterin <=> 6-Lactoyl-5,6,7,8-tetrahydropterin. 6-Lactoyl-5,6,7,8-tetrahydropterin + NADP+ <=> 6-Pyruvoyltetrahydropterin + NADPH + H+ (R04285, EC 1.1.1.184). Catalysed by carbonyl reductase 1: 104217663, 104220950, 104221924, 104234288.
  7,8-Dihydrobiopterin <=> Sepiapterin. 7,8-Dihydrobiopterin + NADP+ <=> Sepiapterin + NADPH + H+ (R02975, EC 1.1.1.184). Catalysed by carbonyl reductase 1: 104217663, 104220950, 104221924, 104234288.
  4a-Hydroxytetrahydrobiopterin <=> Dihydrobiopterin. 4a-Hydroxytetrahydrobiopterin <=> Dihydrobiopterin + H2O (R04734, EC 4.2.1.96). Catalysed by 4a-hydroxytetrahydrobiopterin dehydratase: 104212518, 104223965.
  Naringenin <=> Naringenin 7-O-beta-D-glucoside. Naringenin 7-O-beta-D-glucoside + H2O <=> Naringenin + beta-D-Glucose (R13081, EC 3.2.1.21). Catalysed by beta-glucosidase: 104210048, 104213198, 104220368, 104234444, 104241098, 104244690, 104245763, 104247502, 104247519, 104249975; beta-glucosidase: 104210683, 104214365, 104219493, 104221258, 104222788, 104224179, 104240858, 104241549, 104245725, 104249253.
  Apigenin <=> Luteolin. Apigenin + [Reduced NADPH---hemoprotein reductase] + Oxygen <=> Luteolin + [Oxidized NADPH---hemoprotein reductase] + H2O (R06537, EC 1.14.14.82). Catalysed by flavonoid 3'-monooxygenase: 104236297.
  Tyramine <=> 4-Hydroxyphenylacetaldehyde. Tyramine + H2O + Oxygen <=> 4-Hydroxyphenylacetaldehyde + Ammonia + Hydrogen peroxide (R02382, EC 1.4.3.21). Catalysed by primary-amine oxidase: 104210492, 104223523, 104227797, 104229938, 104241477, 104247540, 104248360.
  Very-long-chain acyl-CoA <=> Very-long-chain trans-2,3-dehydroacyl-CoA. Very-long-chain acyl-CoA + NADP+ <=> Very-long-chain trans-2,3-dehydroacyl-CoA + NADPH + H+ (R10828, EC 1.3.1.93). Catalysed by very-long-chain enoyl-CoA reductase: 104222744.
  1,3-Diaminopropane <=> 3-Aminopropanal. 1,3-Diaminopropane + Oxygen + H2O <=> 3-Aminopropanal + Ammonia + Hydrogen peroxide (R03139, EC 1.4.3.21). Catalysed by primary-amine oxidase: 104210492, 104223523, 104227797, 104229938, 104241477, 104247540, 104248360.
  (S)-4-Hydroxymandelonitrile <=> Dhurrin. Dhurrin + H2O <=> (S)-4-Hydroxymandelonitrile + beta-D-Glucose (R10035, EC 3.2.1.21). Catalysed by beta-glucosidase: 104214274, 104218293, 104220735, 104248378; beta-glucosidase: 104210048, 104213198, 104220368, 104234444, 104241098, 104244690, 104245763, 104247502, 104247519, 104249975; beta-glucosidase: 104210683, 104214365, 104219493, 104221258, 104222788, 104224179, 104240858, 104241549, 104245725, 104249253.
  Sphinganine <=> Sphinganine 1-phosphate. ATP + Sphinganine <=> ADP + Sphinganine 1-phosphate (R02976, EC 2.7.1.91). Catalysed by sphingosine kinase: 104239972, 104241636.
  Sphinganine 1-phosphate <=> Ethanolamine phosphate. Sphinganine 1-phosphate <=> Ethanolamine phosphate + Hexadecanal (R02464, EC 4.1.2.27). Catalysed by sphinganine-1-phosphate aldolase: 104250201.
  Sphinganine <=> Dihydroceramide. Dihydroceramide + H2O <=> Fatty acid + Sphinganine (R06518, EC 3.5.1.23). Catalysed by dihydroceramidase: 104227397, 104242627; neutral ceramidase: 104214576, 104231273.
  Dihydroceramide <=> Phytoceramide. Dihydroceramide + 2 Ferrocytochrome b5 + Oxygen + 2 H+ <=> Phytoceramide + 2 Ferricytochrome b5 + H2O (R06526, EC 1.14.18.5). Catalysed by sphinganine C4-monooxygenase: 104211339, 104234121, 104240023.
  Sphinganine <=> Phytosphingosine. Sphinganine + 2 Ferrocytochrome b5 + Oxygen + 2 H+ <=> Phytosphingosine + 2 Ferricytochrome b5 + H2O (R06525, EC 1.14.18.5). Catalysed by sphinganine C4-monooxygenase: 104211339, 104234121, 104240023.
  Phytosphingosine <=> Phytoceramide. Phytoceramide + H2O <=> Fatty acid + Phytosphingosine (R06528, EC 3.5.1.23). Catalysed by neutral ceramidase: 104214576, 104231273.
  N-Acylsphingosine <=> Ceramide 1-phosphate. ATP + N-Acylsphingosine <=> ADP + Ceramide 1-phosphate (R01495, EC 2.7.1.138). Catalysed by ceramide kinase: 104234828.
  N-Acylsphingosine <=> Sphingosine. Acyl-CoA + Sphingosine <=> CoA + N-Acylsphingosine (R01496, EC 2.3.1.291, 2.3.1.297). Catalysed by very-long-chain ceramide synthase: 104217896, 104223900, 104233991; ceramide synthase: 104247587, 104249006.
  N-Acylsphingosine <=> Glucosylceramide. Glucosylceramide + H2O <=> D-Glucose + N-Acylsphingosine (R01498, EC 3.2.1.45). Catalysed by non-lysosomal glucosylceramidase: 104212603, 104214298, 104234153.
  S-(Hydroxymethyl)glutathione <=> S-Formylglutathione. S-(Hydroxymethyl)glutathione + NAD+ <=> S-Formylglutathione + NADH + H+ (R06983, EC 1.1.1.284). Catalysed by S-(hydroxymethyl)glutathione dehydrogenase / alcohol dehydrogenase: 104214572, 104224500, 104232198, 104239734.
  S-Formylglutathione <=> Formate. S-Formylglutathione + H2O <=> Formate + Glutathione (R00527, EC 3.1.2.12). Catalysed by S-formylglutathione hydrolase: 104217807.
  (GlcNAc)2 (Man)5 (Asn)1 <=> (GlcNAc)3 (Man)5 (Asn)1. UDP-N-acetyl-D-glucosamine + G00012 <=> UDP + G00013 (R05983, EC 2.4.1.101). Catalysed by alpha-1,3-mannosyl-glycoprotein beta-1,2-N-acetylglucosaminyltransferase: 104247634.
  D-Galacturonate <=> 1-Phospho-alpha-D-galacturonate. ATP + D-Galacturonate <=> ADP + 1-Phospho-alpha-D-galacturonate (R01980, EC 2.7.1.44). Catalysed by galacturonokinase: 104247526.
  Molybdoenzyme molybdenum cofactor <=> Thio-molybdenum cofactor. Molybdoenzyme molybdenum cofactor + L-Cysteine + Reduced acceptor + H+ <=> Thio-molybdenum cofactor + L-Alanine + H2O + Acceptor (R11583, EC 2.8.1.9). Catalysed by molybdenum cofactor sulfurtransferase: 104216382.
  Dopamine <=> 3,4-Dihydroxyphenylacetaldehyde. Dopamine + H2O + Oxygen <=> 3,4-Dihydroxyphenylacetaldehyde + Ammonia + Hydrogen peroxide (R04300, EC 1.4.3.21). Catalysed by primary-amine oxidase: 104210492, 104223523, 104227797, 104229938, 104241477, 104247540, 104248360.
  gamma-L-Glutamyl-L-cysteine <=> 5-Oxoproline + L-Cysteine (R02743, EC 4.3.2.9). Catalysed by gamma-glutamylcyclotransferase, plant: 104221251, 104226848, 104246856.
  5-Oxoproline <=> L-Glutamate. ATP + 5-Oxoproline + 2 H2O <=> ADP + Orthophosphate + L-Glutamate (R00251, EC 3.5.2.9). Catalysed by 5-oxoprolinase (ATP-hydrolysing): 104235860.
  Propanoate <=> Propanoyl-CoA. ATP + Propanoate + CoA <=> AMP + Diphosphate + Propanoyl-CoA (R00925, EC 6.2.1.1). Catalysed by acetyl-CoA synthetase: 104212678, 104216940, 104247783.
  D-Tagatose 6-phosphate <=> D-Tagatose 1,6-bisphosphate. D-Tagatose 6-phosphate + ATP <=> D-Tagatose 1,6-bisphosphate + ADP (R03236, EC 2.7.1.11). Catalysed by 6-phosphofructokinase 1: 104210310, 104211414, 104215743, 104228585, 104233509, 104235867, 104249594.
  D-Tagatose 6-phosphate <=> D-Tagatose 1,6-bisphosphate. CTP + D-Tagatose 6-phosphate <=> CDP + D-Tagatose 1,6-bisphosphate (R03237, EC 2.7.1.11). Catalysed by 6-phosphofructokinase 1: 104210310, 104211414, 104215743, 104228585, 104233509, 104235867, 104249594.
  D-Tagatose 6-phosphate <=> D-Tagatose 1,6-bisphosphate. UTP + D-Tagatose 6-phosphate <=> UDP + D-Tagatose 1,6-bisphosphate (R03238, EC 2.7.1.11). Catalysed by 6-phosphofructokinase 1: 104210310, 104211414, 104215743, 104228585, 104233509, 104235867, 104249594.
  D-Tagatose 6-phosphate <=> D-Tagatose 1,6-bisphosphate. ITP + D-Tagatose 6-phosphate <=> IDP + D-Tagatose 1,6-bisphosphate (R03239, EC 2.7.1.11). Catalysed by 6-phosphofructokinase 1: 104210310, 104211414, 104215743, 104228585, 104233509, 104235867, 104249594.
  D-myo-Inositol 1,4,5-trisphosphate <=> 1D-myo-Inositol 1,4-bisphosphate. D-myo-Inositol 1,4,5-trisphosphate + H2O <=> 1D-myo-Inositol 1,4-bisphosphate + Orthophosphate (R03394, EC 3.1.3.56). Catalysed by type I inositol polyphosphate 5-phosphatase IP5P1/2: 104213440, 104230801.
  1D-myo-Inositol 1,4-bisphosphate <=> myo-Inositol 4-phosphate. 1D-myo-Inositol 1,4-bisphosphate + H2O <=> myo-Inositol 4-phosphate + Orthophosphate (R03393, EC 3.1.3.57). Catalysed by 3'(2'), 5'-bisphosphate nucleotidase / inositol polyphosphate 1-phosphatase: 104246659.
  myo-Inositol 4-phosphate <=> myo-Inositol. myo-Inositol 4-phosphate + H2O <=> myo-Inositol + Orthophosphate (R01186, EC 3.1.3.25). Catalysed by myo-inositol-1(or 4)-monophosphatase: 104223399; inositol-phosphate phosphatase / L-galactose 1-phosphate phosphatase: 104225424; inositol-phosphate phosphatase / L-galactose 1-phosphate phosphatase / histidinol-phosphatase: 104216633, 104241226, 104244592.
  D-myo-Inositol 1,4,5-trisphosphate <=> 1D-myo-Inositol 1,3,4,5-tetrakisphosphate. 1D-myo-Inositol 1,3,4,5-tetrakisphosphate + H2O <=> D-myo-Inositol 1,4,5-trisphosphate + Orthophosphate (R03434, EC 3.1.3.62). Catalysed by multiple inositol-polyphosphate phosphatase / 2,3-bisphosphoglycerate 3-phosphatase: 104226627, 104245686.
  1D-myo-Inositol 1,3,4,5-tetrakisphosphate <=> 1D-myo-Inositol 1,3,4-trisphosphate. ATP + 1D-myo-Inositol 1,3,4-trisphosphate <=> ADP + 1D-myo-Inositol 1,3,4,5-tetrakisphosphate (R03428, EC 2.7.1.159). Catalysed by inositol-1,3,4-trisphosphate 5/6-kinase / inositol-tetrakisphosphate 1-kinase: 104214334, 104218768, 104230155, 104235587, 104238992, 104249518; inositol-1,3,4-trisphosphate 5/6-kinase: 104210491.
  D-myo-Inositol 1,4,5-trisphosphate <=> 1D-myo-Inositol 1,4,5,6-tetrakisphosphate. ATP + D-myo-Inositol 1,4,5-trisphosphate <=> ADP + 1D-myo-Inositol 1,4,5,6-tetrakisphosphate (R05800, EC 2.7.1.151). Catalysed by inositol-polyphosphate multikinase: 104225571, 104247144.
  1D-myo-Inositol 1,4,5,6-tetrakisphosphate <=> 1D-myo-Inositol 1,3,4,5,6-pentakisphosphate. ATP + 1D-myo-Inositol 1,4,5,6-tetrakisphosphate <=> ADP + 1D-myo-Inositol 1,3,4,5,6-pentakisphosphate (R05801, EC 2.7.1.151). Catalysed by inositol-polyphosphate multikinase: 104225571, 104247144.
  1D-myo-Inositol 3-phosphate <=> myo-Inositol. ATP + myo-Inositol <=> ADP + 1D-myo-Inositol 3-phosphate (R07279, EC 2.7.1.64). Catalysed by 1D-myo-inositol 3-kinase: 104223496.
  Agmatine <=> N-Carbamoylputrescine. Agmatine + H2O <=> N-Carbamoylputrescine + Ammonia (R01416, EC 3.5.3.12). Catalysed by agmatine deiminase: 104244851.
  N-Carbamoylputrescine <=> Putrescine. N-Carbamoylputrescine + H2O <=> Putrescine + CO2 + Ammonia (R01152, EC 3.5.1.53). Catalysed by N-carbamoylputrescine amidase: 104215519.
  4-Aminobutyraldehyde <=> 4-Aminobutanoate. 4-Aminobutyraldehyde + NADP+ + H2O <=> 4-Aminobutanoate + NADPH + H+ (R01986, EC 1.2.1.3). Catalysed by aldehyde dehydrogenase (NAD+): 104212298, 104213866, 104214464, 104219448, 104230255, 104236370, 104237629; aldehyde dehydrogenase family 7 member A1: 104236891.
  4-Aminobutyraldehyde <=> 4-Aminobutanoate. 4-Aminobutyraldehyde + NAD+ + H2O <=> 4-Aminobutanoate + NADH + H+ (R02549, EC 1.2.1.3). Catalysed by aldehyde dehydrogenase (NAD+): 104212298, 104213866, 104214464, 104219448, 104230255, 104236370, 104237629; aldehyde dehydrogenase family 7 member A1: 104236891.
  Putrescine <=> N-Methylputrescine. S-Adenosyl-L-methionine + Putrescine <=> S-Adenosyl-L-homocysteine + N-Methylputrescine (R01153, EC 2.1.1.53). Catalysed by putrescine N-methyltransferase: 104222427, 104222428, 104234743.
  N-Methylputrescine <=> 1-Methylpyrrolinium. N-Methylputrescine + Oxygen + H+ <=> 1-Methylpyrrolinium + Hydrogen peroxide + Ammonia (R04027, EC 1.4.3.21). Catalysed by primary-amine oxidase: 104210492, 104223523, 104227797, 104229938, 104241477, 104247540, 104248360.
  Spermidine <=> 1,3-Diaminopropane + 4-Aminobutyraldehyde. Spermidine + Oxygen + H2O <=> 1,3-Diaminopropane + 4-Aminobutyraldehyde + Hydrogen peroxide (R01914, EC 1.5.3.14). Catalysed by polyamine oxidase: 104211234.
  Spermidine <=> Putrescine. Spermidine + Oxygen + H2O <=> Putrescine + 3-Aminopropanal + Hydrogen peroxide (R09077, EC 1.5.3.17). Catalysed by polyamine oxidase: 104210410, 104213745, 104226820, 104230337.
  3,4-Dihydroxymandelaldehyde <=> 3,4-Dihydroxyphenylethyleneglycol. 3,4-Dihydroxyphenylethyleneglycol + NAD+ <=> 3,4-Dihydroxymandelaldehyde + NADH + H+ (R04880, EC 1.1.1.1). Catalysed by alcohol dehydrogenase: 104217203; S-(hydroxymethyl)glutathione dehydrogenase / alcohol dehydrogenase: 104214572, 104224500, 104232198, 104239734; alcohol dehydrogenase class-P: 104217203, 104216671, 104246619.
  L-Glutamate 5-semialdehyde <=> L-Glutamate. L-Glutamate 5-semialdehyde + NAD+ + H2O <=> L-Glutamate + NADH + H+ (R00245, EC 1.2.1.88). Catalysed by 1-pyrroline-5-carboxylate dehydrogenase: 104221295.
  3'-Phosphoadenylyl sulfate <=> Adenylyl sulfate. 3'-Phosphoadenylyl sulfate + H2O <=> Adenylyl sulfate + Orthophosphate (R00508, EC 3.1.3.7). Catalysed by 3'(2'), 5'-bisphosphate nucleotidase: 104210222, 104216126, 104237028, 104242564; 3'(2'), 5'-bisphosphate nucleotidase / inositol polyphosphate 1-phosphatase: 104246659.
  alpha-D-Galactose 1-phosphate <=> UDP-alpha-D-galactose. UTP + alpha-D-Galactose 1-phosphate <=> Diphosphate + UDP-alpha-D-galactose (R00502, EC 2.7.7.64). Catalysed by UDP-sugar pyrophosphorylase: 104232978.
  UDP-L-arabinose <=> UDP-L-arabinofuranose (R09009, EC 5.4.99.30). Catalysed by reversibly glycosylated polypeptide / UDP-arabinopyranose mutase: 104211379, 104214320, 104222726, 104228326, 104229916, 104230274, 104238946, 104248900.
  Arabinan <=> L-Arabinose. Arabinan + H2O <=> Arabinan + L-Arabinose (R01762, EC 3.2.1.55). Catalysed by alpha-L-arabinofuranosidase: 104243349, 104249616.
  UDP-D-galacturonate <=> Pectin. n UDP-D-galacturonate <=> n UDP + Pectin (R05191, EC 2.4.1.43). Catalysed by alpha-1,4-galacturonosyltransferase: 104213846, 104214581, 104216684, 104217802, 104219450, 104225309, 104225686, 104226974, 104233750, 104239153, 104247063, 104247933.
  Lactose <=> alpha-D-Glucose + D-Galactose. Lactose + H2O <=> alpha-D-Glucose + D-Galactose (R01678, EC 3.2.1.23). Catalysed by beta-galactosidase: 104226822; beta-galactosidase: 104237330.
  UDP-alpha-D-galactose <=> alpha-D-Galactosyl-(1->3)-1D-myo-inositol. UDP-alpha-D-galactose + myo-Inositol <=> UDP + alpha-D-Galactosyl-(1->3)-1D-myo-inositol (R01192, EC 2.4.1.123). Catalysed by inositol 3-alpha-galactosyltransferase: 104211673, 104215580, 104237001, 104239217, 104249815.
  alpha-D-Galactosyl-(1->3)-1D-myo-inositol <=> Raffinose. alpha-D-Galactosyl-(1->3)-1D-myo-inositol + Sucrose <=> myo-Inositol + Raffinose (R02411, EC 2.4.1.82). Catalysed by raffinose synthase: 104220380, 104222682, 104228334, 104230179.
  Raffinose <=> Sucrose. Raffinose + H2O <=> D-Galactose + Sucrose (R01103, EC 3.2.1.22). Catalysed by alpha-galactosidase: 104212628, 104214972, 104226419, 104232642, 104248397.
  Raffinose <=> Melibiose. Raffinose + H2O <=> Melibiose + D-Fructose (R02410, EC 3.2.1.26). Catalysed by beta-fructofuranosidase: 104210759, 104210769, 104219651, 104225622, 104228798, 104232001, 104240874, 104249284, 104249948; beta-fructofuranosidase: 104217782, 104225003, 104226937, 104235702, 104238252, 104242482, 104246962, 104247337, 104248793.
  Melibiose <=> D-Glucose. Melibiose + H2O <=> D-Galactose + D-Glucose (R01101, EC 3.2.1.22). Catalysed by alpha-galactosidase: 104212628, 104214972, 104226419, 104232642, 104248397.
  Stachyose <=> D-Gal alpha 1->6D-Gal alpha 1->6D-Glucose. Stachyose + H2O <=> D-Gal alpha 1->6D-Gal alpha 1->6D-Glucose + D-Fructose (R03635, EC 3.2.1.26). Catalysed by beta-fructofuranosidase: 104210759, 104210769, 104219651, 104225622, 104228798, 104232001, 104240874, 104249284, 104249948; beta-fructofuranosidase: 104217782, 104225003, 104226937, 104235702, 104238252, 104242482, 104246962, 104247337, 104248793.
  D-Gal alpha 1->6D-Gal alpha 1->6D-Glucose <=> D-Galactose. D-Gal alpha 1->6D-Gal alpha 1->6D-Glucose + H2O <=> D-Galactose + Melibiose (R05549, EC 3.2.1.22). Catalysed by alpha-galactosidase: 104212628, 104214972, 104226419, 104232642, 104248397.
  Raffinose <=> Stachyose. Stachyose + H2O <=> Raffinose + D-Galactose (R03634, EC 3.2.1.22). Catalysed by alpha-galactosidase: 104212628, 104214972, 104226419, 104232642, 104248397.
  1-Alkyl-2-acylglycerol <=> 1-Alkyl-2-acylglycerophosphoethanolamine. CDP-ethanolamine + 1-Alkyl-2-acylglycerol <=> CMP + 1-Alkyl-2-acylglycerophosphoethanolamine (R06364, EC 2.7.8.1). Catalysed by ethanolaminephosphotransferase: 104239414.
  sn-Glycerol 3-phosphate <=> Glycerol. sn-Glycerol 3-phosphate + H2O <=> Glycerol + Orthophosphate (R00841, EC 3.1.3.21). Catalysed by (DL)-glycerol-3-phosphatase: 104229239.
  sn-Glycerol 3-phosphate <=> Glycerone phosphate. sn-Glycerol 3-phosphate + NAD+ <=> Glycerone phosphate + NADH + H+ (R00842, EC 1.1.1.8). Catalysed by glycerol-3-phosphate dehydrogenase (NAD+): 104213083, 104216812, 104233155, 104244707.
  sn-Glycerol 3-phosphate <=> Glycerol. ATP + Glycerol <=> ADP + sn-Glycerol 3-phosphate (R00847, EC 2.7.1.30). Catalysed by glycerol kinase: 104211349.
  sn-Glycerol 3-phosphate <=> Glycerone phosphate. sn-Glycerol 3-phosphate + FAD <=> Glycerone phosphate + FADH2 (R00848, EC 1.1.5.3). Catalysed by glycerol-3-phosphate dehydrogenase: 104212978.
  2-Acetyl-1-alkyl-sn-glycero-3-phosphocholine <=> 1-Organyl-2-lyso-sn-glycero-3-phosphocholine. Acetyl-CoA + 1-Organyl-2-lyso-sn-glycero-3-phosphocholine <=> CoA + 2-Acetyl-1-alkyl-sn-glycero-3-phosphocholine (R03437, EC 2.3.1.67). Catalysed by lysophosphatidylcholine acyltransferase / lyso-PAF acetyltransferase: 104239269, 104243808; lysophospholipid acyltransferase: 104212368, 104215917.
  1-Organyl-2-lyso-sn-glycero-3-phosphocholine <=> 1-Radyl-2-acyl-sn-glycero-3-phosphocholine. Acyl-CoA + 1-Organyl-2-lyso-sn-glycero-3-phosphocholine <=> CoA + 1-Radyl-2-acyl-sn-glycero-3-phosphocholine (R03438, EC 2.3.1.23). Catalysed by lysophosphatidylcholine acyltransferase / lyso-PAF acetyltransferase: 104239269, 104243808.
  1-Organyl-2-lyso-sn-glycero-3-phosphocholine <=> 1-Radyl-2-acyl-sn-glycero-3-phosphocholine. 1-Radyl-2-acyl-sn-glycero-3-phosphocholine + H2O <=> 1-Organyl-2-lyso-sn-glycero-3-phosphocholine + Carboxylate (R07387, EC 3.1.1.4). Catalysed by secretory phospholipase A2: 104249290; TAG lipase / steryl ester hydrolase / phospholipase A2 / LPA acyltransferase: 104219758, 104246754.
  1,2-Diacyl-sn-glycerol <=> Phosphatidate. ATP + 1,2-Diacyl-sn-glycerol <=> ADP + Phosphatidate (R02240, EC 2.7.1.107). Catalysed by diacylglycerol kinase (ATP): 104212217, 104213815, 104221495, 104224756, 104227616, 104240291, 104246035, 104249633.
  1,2-Diacyl-3-beta-D-galactosyl-sn-glycerol <=> 1,2-Diacyl-sn-glycerol. UDP-alpha-D-galactose + 1,2-Diacyl-sn-glycerol <=> UDP + 1,2-Diacyl-3-beta-D-galactosyl-sn-glycerol (R02691, EC 2.4.1.46). Catalysed by 1,2-diacylglycerol 3-beta-galactosyltransferase: 104220710, 104239147, 104244772.
  1,2-Diacyl-sn-glycerol <=> Triacylglycerol. Phospholipid + 1,2-Diacyl-sn-glycerol <=> Lysophospholipid + Triacylglycerol (R05333, EC 2.3.1.158). Catalysed by phospholipid:diacylglycerol acyltransferase: 104220307, 104221715, 104236791, 104239807, 104240673.
  1,2-Diacyl-3-beta-D-galactosyl-sn-glycerol <=> Digalactosyl-diacylglycerol. 1,2-Diacyl-3-beta-D-galactosyl-sn-glycerol + UDP-alpha-D-galactose <=> Digalactosyl-diacylglycerol + UDP (R04469, EC 2.4.1.241). Catalysed by digalactosyldiacylglycerol synthase: 104214465, 104218748, 104223106, 104249200.
  1,2-Diacyl-3-beta-D-galactosyl-sn-glycerol <=> 1,2-Diacyl-3-O-[beta-D-galactosyl-(1->6)-beta-D-galactosyl]-sn-glycerol. 2 1,2-Diacyl-3-beta-D-galactosyl-sn-glycerol <=> 1,2-Diacyl-3-O-[beta-D-galactosyl-(1->6)-beta-D-galactosyl]-sn-glycerol + 1,2-Diacyl-sn-glycerol (R04472, EC 2.4.1.184). Catalysed by galactolipid galactosyltransferase: 104228899.
  (6E)-8-Hydroxygeraniol <=> (6E)-8-Oxogeranial. (6E)-8-Hydroxygeraniol + 2 NADP+ <=> (6E)-8-Oxogeranial + 2 NADPH + 2 H+ (R08499, EC 1.1.1.324). Catalysed by 8-hydroxygeraniol dehydrogenase: 104211825, 104211828, 104216597, 104216598, 104216599, 104216600, 104218512, 104232065, 104247345.
  Geranyl diphosphate <=> (-)-Camphene. Geranyl diphosphate <=> (-)-Camphene + Diphosphate (R09972, EC 4.2.3.117). Catalysed by (-)-camphene/tricyclene/(4S)-limonene/myrcene synthase: 104238653.
  delta-Carotene <=> epsilon-Carotene (R07840, EC 5.5.1.18). Catalysed by lycopene epsilon-cyclase: 104228679.
  3-(Methylthio)propanoate <=> 1,2-Dihydroxy-5-(methylthio)pent-1-en-3-one. 1,2-Dihydroxy-5-(methylthio)pent-1-en-3-one + Oxygen <=> 3-(Methylthio)propanoate + Formate + CO (R07363, EC 1.13.11.53). Catalysed by 1,2-dihydroxy-3-keto-5-methylthiopentene dioxygenase: 104213236, 104220069, 104224939.
  Phytic acid <=> 1-Diphosinositol pentakisphosphate. ATP + Phytic acid <=> ADP + 1-Diphosinositol pentakisphosphate (R05799, EC 2.7.4.24). Catalysed by inositol-hexakisphosphate/diphosphoinositol-pentakisphosphate 1-kinase: 104226272, 104242605.
  5-PP-InsP5 <=> 1D-myo-Inositol 1,5-bis(diphosphate) 2,3,4,6-tetrakisphosphate. ATP + 5-PP-InsP5 <=> ADP + 1D-myo-Inositol 1,5-bis(diphosphate) 2,3,4,6-tetrakisphosphate (R08964, EC 2.7.4.24). Catalysed by inositol-hexakisphosphate/diphosphoinositol-pentakisphosphate 1-kinase: 104226272, 104242605.
  Pelargonidin <=> Pelargonidin 3-O-glucoside + UDP. Pelargonidin + UDP-glucose <=> Pelargonidin 3-O-glucoside + UDP (R06534, EC 2.4.1.115). Catalysed by anthocyanidin 3-O-glucosyltransferase: 104222537, 104245263.
  Lactosylceramide <=> Globotriaosylceramide. H2O + Globotriaosylceramide <=> D-Galactose + Lactosylceramide (R05961, EC 3.2.1.22). Catalysed by alpha-galactosidase: 104212628, 104214972, 104226419, 104232642, 104248397.
  Globotriaosylceramide <=> Globoside. H2O + Globoside <=> N-Acetyl-D-galactosamine + Globotriaosylceramide (R05963, EC 3.2.1.52). Catalysed by hexosaminidase: 104223305, 104231076, 104237406.
  Globoside <=> IV4-alpha-Gal-Gb4Cer. UDP-D-galactose + Globoside <=> UDP + IV4-alpha-Gal-Gb4Cer (R11376, EC 2.4.1.228). Catalysed by lactosylceramide 4-alpha-galactosyltransferase: 104235543, 104241090.
  NORint <=> NOR2 antigen. UDP-D-galactose + NORint <=> UDP + NOR2 antigen (R11377, EC 2.4.1.228). Catalysed by lactosylceramide 4-alpha-galactosyltransferase: 104235543, 104241090.
  GM2 <=> GM1. GM1 + H2O <=> GM2 + D-Galactose (R06010, EC 3.2.1.23). Catalysed by beta-galactosidase: 104237330.
  GM3 <=> GM2. GM2 + H2O <=> GM3 + N-Acetyl-D-galactosamine (R06004, EC 3.2.1.52). Catalysed by hexosaminidase: 104223305, 104231076, 104237406.
  Pectate <=> D-Galacturonate. Pectate + H2O <=> D-Galacturonate + Pectate (R01982, EC 3.2.1.15, 3.2.1.67). Catalysed by polygalacturonase: 104210481, 104210777, 104210871, 104216783, 104217384, 104217619, 104217620, 104217621, 104218865, 104219385, 104220089, 104225512, 104225514, 104228941, 104230498, 104231979, 104232633, 104238236, 104246054, 104247623, 104247990; galacturan 1,4-alpha-galacturonidase: 104216281, 104218961, 104222317, 104226550, 104229883, 104240224, 104243058, 104249422.
  Pectate <=> 4-(4-Deoxy-alpha-D-gluc-4-enuronosyl)-D-galacturonate. Pectate <=> 4-(4-Deoxy-alpha-D-gluc-4-enuronosyl)-D-galacturonate + Pectate (R02361, EC 4.2.2.2). Catalysed by pectate lyase: 104210139, 104211053, 104213544, 104214062, 104214546, 104219334, 104223125, 104225105, 104226435, 104226562, 104227767, 104228422, 104230344, 104236026, 104236107, 104237463, 104237464, 104243836, 104245414, 104245827, 104247138, 104247444, 104247768, 104250118, 104250135.
  Phosphatidylethanolamine <=> Phosphatidate. Phosphatidylethanolamine + H2O <=> Ethanolamine + Phosphatidate (R02051, EC 3.1.4.4). Catalysed by phospholipase D1/2: 104210789, 104211278, 104212742, 104213071, 104214588, 104217796, 104219474, 104222997, 104225888, 104226610, 104235034, 104235902, 104237781, 104243176, 104245910; phospholipase D3/4: 104227546.
  Phosphatidylethanolamine <=> Phosphatidylserine. Phosphatidylethanolamine + L-Serine <=> Phosphatidylserine + Ethanolamine (R07376, EC 2.7.8.29). Catalysed by phosphatidylserine synthase 2: 104212450, 104228931.
  CDP-diacylglycerol <=> Phosphatidylglycerophosphate. CDP-diacylglycerol + sn-Glycerol 3-phosphate <=> CMP + Phosphatidylglycerophosphate (R01801, EC 2.7.8.5). Catalysed by CDP-diacylglycerol---glycerol-3-phosphate 3-phosphatidyltransferase: 104211592, 104226325.
  Phosphatidylglycerophosphate <=> Phosphatidylglycerol. Phosphatidylglycerophosphate + H2O <=> Phosphatidylglycerol + Orthophosphate (R02029, EC 3.1.3.27). Catalysed by phosphatidylglycerophosphatase: 104244524.
  CDP-diacylglycerol + Phosphatidylglycerol <=> Cardiolipin. Phosphatidylglycerol + CDP-diacylglycerol <=> Cardiolipin + CMP (R02030, EC 2.7.8.41). Catalysed by cardiolipin synthase (CMP-forming): 104240727.
  D-Glucose 6-phosphate <=> D-Glucose. ATP + D-Glucose <=> ADP + D-Glucose 6-phosphate (R00299, EC 2.7.1.1). Catalysed by hexokinase: 104221855, 104226913, 104229795, 104241776, 104244840, 104248401.
  D-Glucose 6-phosphate <=> D-Fructose 6-phosphate (R00771, EC 5.3.1.9). Catalysed by glucose-6-phosphate isomerase: 104220853, 104225311.
  D-Glucose 6-phosphate <=> 1D-myo-Inositol 3-phosphate (R07324, EC 5.5.1.4). Catalysed by myo-inositol-1-phosphate synthase: 104225746, 104226741.
  Lactosylceramide <=> Glucosylceramide. Lactosylceramide + H2O <=> Glucosylceramide + D-Galactose (R03355, EC 3.2.1.23). Catalysed by beta-galactosidase: 104226822; beta-galactosidase: 104237330.
  Lactosylceramide sulfate <=> Gangliotriaosylceramide-II3 sulfate. Gangliotriaosylceramide-II3 sulfate + H2O <=> Lactosylceramide sulfate + N-Acetyl-D-galactosamine (R12963, EC 3.2.1.52). Catalysed by hexosaminidase: 104223305, 104231076, 104237406.
  Glutathione <=> Cys-Gly. Glutathione + H2O <=> Cys-Gly + L-Glutamate (R00494, EC 3.4.19.13). Catalysed by gamma-glutamyltranspeptidase / glutathione hydrolase / leukotriene-C4 hydrolase: 104210077, 104217555.
  Cys-Gly <=> Glycine + L-Cysteine. Cys-Gly + H2O <=> L-Cysteine + Glycine (R00899, EC 3.4.11.1, 3.4.11.2). Catalysed by leucyl aminopeptidase: 104241851; aminopeptidase N: 104234223.
  Glutathione <=> (5-L-Glutamyl)-L-amino acid. Glutathione + L-Amino acid <=> Cys-Gly + (5-L-Glutamyl)-L-amino acid (R01262, EC 2.3.2.2). Catalysed by gamma-glutamyltranspeptidase / glutathione hydrolase / leukotriene-C4 hydrolase: 104210077, 104217555.
  (5-L-Glutamyl)-L-amino acid <=> 5-Oxoproline. (5-L-Glutamyl)-L-amino acid <=> 5-Oxoproline + L-Amino acid (R03749, EC 4.3.2.9). Catalysed by gamma-glutamylcyclotransferase, plant: 104221251, 104226848, 104246856.
  Glutathione <=> R-S-Glutathione. RX + Glutathione <=> Halide + R-S-Glutathione (R03522, EC 2.5.1.18). Catalysed by glutathione S-transferase: 104210130, 104210455, 104210456, 104210864, 104212311, 104212320, 104215339, 104215445, 104216218, 104218416, 104218417, 104218484, 104219098, 104219463, 104220686, 104220794, 104220803, 104220804, 104220805, 104221329, 104222043, 104222044, 104222675, 104224552, 104225861, 104226045, 104226840, 104227477, 104227660, 104227968, 104230211, 104230612, 104231248, 104232438, 104232440, 104232441, 104233787, 104233851, 104235263, 104236318, 104236926, 104237293, 104238098, 104242772, 104244867, 104246387, 104246814, 104248424, 104248425, 104249008, 138876562; glutathione dehydrogenase/transferase: 104227810, 104243291.
  R-S-Glutathione <=> R-S-Cysteinylglycine. R-S-Glutathione + H2O <=> R-S-Cysteinylglycine + L-Glutamate (R03916, EC 2.3.2.2). Catalysed by gamma-glutamyltranspeptidase / glutathione hydrolase / leukotriene-C4 hydrolase: 104210077, 104217555.
  R-S-Cysteinylglycine <=> S-Substituted L-cysteine. R-S-Cysteinylglycine + H2O <=> S-Substituted L-cysteine + Glycine (R04951, EC 3.4.11.1, 3.4.11.2). Catalysed by leucyl aminopeptidase: 104241851; aminopeptidase N: 104234223.
  Glutathione disulfide <=> Glutathione. 2 Glutathione + NADP+ <=> Glutathione disulfide + NADPH + H+ (R00115, EC 1.8.1.7). Catalysed by glutathione reductase (NADPH): 104211049, 104234154.
  Glutathione disulfide <=> Glutathione. Hydrogen peroxide + 2 Glutathione <=> Glutathione disulfide + 2 H2O (R00274, EC 1.11.1.9). Catalysed by glutathione peroxidase: 104221377, 104226582, 104227728, 104228090, 104235169, 104242771, 104248571.
  Glutathione disulfide <=> Glutathione. 2 Glutathione + ROOH <=> Glutathione disulfide + H2O + ROH (R12578, EC 1.11.1.27). Catalysed by peroxiredoxin 6: 104213523.
  Paragloboside <=> IV4Gala-nLc4-Cer. UDP-D-galactose + Paragloboside <=> UDP + IV4Gala-nLc4-Cer (R11375, EC 2.4.1.228). Catalysed by lactosylceramide 4-alpha-galactosyltransferase: 104235543, 104241090.
  Dolichyl diphosphate <=> Dolichyl phosphate. Dolichyl diphosphate + H2O <=> Dolichyl phosphate + Orthophosphate (R01004, EC 3.6.1.43). Catalysed by dolichyldiphosphatase: 104237486.
  Peptide <=> L-Proline. Peptide + H2O <=> L-Proline + Peptide (R00135, EC 3.4.11.5). Catalysed by proline iminopeptidase: 104216368.
  Pyridoxal <=> Pyridoxal phosphate. Pyridoxal phosphate + H2O <=> Pyridoxal + Orthophosphate (R00173, EC 3.1.3.74). Catalysed by pyridoxal phosphate phosphatase PHOSPHO2: 104217419, 104229001, 104237536, 104246610.
  P1,P3-Bis(5'-adenosyl) triphosphate <=> ADP. P1,P3-Bis(5'-adenosyl) triphosphate + H2O <=> ADP + AMP (R00187, EC 3.6.1.29). Catalysed by bis(5'-adenosyl)-triphosphatase: 104243647.
  L-Asparagine <=> L-Aspartate. L-Asparagine + H2O <=> L-Aspartate + Ammonia (R00485, EC 3.5.1.1). Catalysed by L-asparaginase / beta-aspartyl-peptidase: 104224522, 104234166.
  Formamide <=> Ammonia. Formamide + H2O <=> Formate + Ammonia (R00524, EC 3.5.1.49). Catalysed by formamidase: 104246998.
  L-Asparagine <=> L-Aspartate. ATP + L-Aspartate + L-Glutamine + H2O <=> AMP + Diphosphate + L-Asparagine + L-Glutamate (R00578, EC 6.3.5.4). Catalysed by asparagine synthase (glutamine-hydrolysing): 104211620, 104217633, 104239273.
  ITP <=> IDP. ITP + H2O <=> IDP + Orthophosphate (R00719, EC 3.6.1.5). Catalysed by apyrase: 104223629; apyrase: 104210731, 104221379, 104240806.
  IDP <=> IMP. IDP + H2O <=> IMP + Orthophosphate (R00961, EC 3.6.1.5). Catalysed by apyrase: 104223629; apyrase: 104210731, 104221379, 104240806.

Name of this pathway: Metabolic pathways - Nicotiana sylvestris (wood tobacco)
KEGG pathway nsy01100
